lane122s000537_shovill (franciscozorrilla/soil_auxo): Inorganic Ion Transport and Metabolism
Organism: an organism or community that the file does not name
27 reactions and 21 genes.
The model file names no subsystems; reactions are grouped by the subsystem or pathway that their identifiers have in BiGG, VMH, KEGG or MetaCyc, so a group may be only a fragment of its pathway.

1. Cadmium (+2) transport in via permease (no H+)
   Cadmium [periplasm] => Cadmium [cytosol]
   Genes: contig00004_343

2. Chloride transport out via proton antiport (2:1) (periplasm)
   2 Chloride [cytosol] + H+ [periplasm] => 2 Chloride [periplasm] + H+ [cytosol]

3. Cobalt transport in via permease (no H+)
   Co2+ [periplasm] => Co2+ [cytosol]
   Genes: contig00004_343

4. Copper transport in via permease (no H+)
   Copper [periplasm] => Copper [cytosol]
   Genes: contig00004_343

5. Cobalt II transport via ABC system periplasm I
   ATP [cytosol] + Co2+ [periplasm] + H2O [cytosol] => ADP [cytosol] + Co2+ [cytosol] + H+ [cytosol] + Phosphate [cytosol]
   Genes: contig00001_60

6. FMNH2-dependent monooxygenase, EC 1.14.14.5
   Reduced FMN + Isethionic acid + O2 => FMN C17H19N4O9P + Glycolaldehyde + H2O + H+ + Sulfite  (cytosol)
   Genes: contig00001_346

7. FMNH2-dependent monooxygenase (methanesulfonate), EC 1.14.14.34, 1.14.14.5
   Reduced FMN + Methanesulfonate + O2 => Formaldehyde + FMN C17H19N4O9P + H2O + H+ + Sulfite  (cytosol)
   Genes: contig00001_346

8. FMNH2-dependent monooxygenase (ethanesulfonate)
   Ethanesulfonate + Reduced FMN + O2 => Acetaldehyde + FMN C17H19N4O9P + H2O + H+ + Sulfite  (cytosol)
   Genes: contig00001_346

9. FMNH2-dependent monooxygenase (butanesulfonate), EC 1.14.14.5
   Butanesulfonate + Reduced FMN + O2 => Butanal + FMN C17H19N4O9P + H2O + H+ + Sulfite  (cytosol)
   Genes: contig00001_346

10. FMNH2-dependent monooxygenase (sulfoacetate)
   Reduced FMN + O2 + Sulfoacetate => FMN C17H19N4O9P + Glyoxylate + H2O + H+ + Sulfite  (cytosol)
   Genes: contig00001_346

11. Iron (+2) transport in via permease (no H+)
   Fe2+ [periplasm] => Fe2+ [cytosol]
   Genes: contig00004_343

12. Hydrogen sulfide oxidation
   Hydrogen sulfide + 2 O2 => 2 H+ + Sulfate  (cytosol)
   Genes: none (spontaneous)

13. Potassium transport out via proton antiport (periplasm)
   H+ [periplasm] + Potassium [cytosol] => H+ [cytosol] + Potassium [periplasm]
   Genes: contig00006_20

14. Magnesium (Mg+2) ABC transporter (ubtake, periplasm), EC 3.6.3.2
   ATP [cytosol] + H2O [cytosol] + Magnesium [periplasm] => ADP [cytosol] + H+ [cytosol] + Magnesium [cytosol] + Phosphate [cytosol]
   Genes: contig00001_1020

15. Manganese transport in via permease (no H+)
   Manganese [periplasm] => Manganese [cytosol]
   Genes: contig00004_343

16. Manganese Mn2 transport via ABC system periplasm, EC 3.6.3.35
   ATP [cytosol] + H2O [cytosol] + Manganese [periplasm] => ADP [cytosol] + H+ [cytosol] + Manganese [cytosol] + Phosphate [cytosol]
   Genes: contig00001_379 or contig00003_474

17. Molybdate transport via ABC system (periplasm), EC 3.6.3.29
   ATP [cytosol] + H2O [cytosol] + Molybdate [periplasm] => ADP [cytosol] + H+ [cytosol] + Molybdate [cytosol] + Phosphate [cytosol]
   Genes: contig00004_267 or (contig00002_158 and contig00007_156) or (contig00002_158 and contig00004_197 and contig00007_156) or (contig00002_158 and contig00007_156 and contig00007_280) or (contig00004_195 and contig00004_197 and contig00007_156) or (contig00002_158 and contig00004_197 and contig00007_156 and contig00007_280) or (contig00004_195 and contig00007_280 and contig00007_281 and contig00007_282)

18. Sodium transport out via proton antiport (cytoplasm to periplasm)
   H+ [periplasm] + Sodium [cytosol] => H+ [cytosol] + Sodium [periplasm]
   Genes: contig00006_20

19. Ammonia reversible transport (periplasm)
   Ammonium [periplasm] <=> Ammonium [cytosol]
   Genes: none (spontaneous)

20. Nickel transport via ABC system (uptake, periplasm), EC 3.6.3.24
   ATP [cytosol] + H2O [cytosol] + Nickel [periplasm] => ADP [cytosol] + H+ [cytosol] + Nickel [cytosol] + Phosphate [cytosol]
   Genes: contig00001_60 or contig00007_126 or (contig00001_1178 and contig00007_126)

21. Nitrite transport in via proton symport, reversible (periplasm)
   H+ [periplasm] + Nitrite [periplasm] => H+ [cytosol] + Nitrite [cytosol]
   Genes: contig00003_449

22. O2 transport via diffusion (periplasm)
   O2 [periplasm] <=> O2 [cytosol]
   Genes: none (spontaneous)

23. Phosphate transport via ABC system (uptake, periplasm), EC 3.6.3.27
   ATP [cytosol] + H2O [cytosol] + Phosphate [periplasm] => ADP [cytosol] + H+ [cytosol] + 2 Phosphate [cytosol]
   Genes: contig00001_194 or contig00005_332

24. Sulfate transport via ABC system (periplasm), EC 3.6.3.25
   ATP [cytosol] + H2O [cytosol] + Sulfate [periplasm] => ADP [cytosol] + H+ [cytosol] + Phosphate [cytosol] + Sulfate [cytosol]
   Genes: contig00004_267 or (contig00002_158 and contig00007_156) or (contig00002_158 and contig00004_197 and contig00007_156) or (contig00002_158 and contig00007_156 and contig00007_280) or (contig00004_195 and contig00004_197 and contig00007_156) or (contig00002_158 and contig00004_197 and contig00007_156 and contig00007_280) or (contig00004_195 and contig00007_280 and contig00007_281 and contig00007_282)

25. Thiosulfate transport via ABC system (periplasm), EC 3.6.3.25
   ATP [cytosol] + H2O [cytosol] + Thiosulfate [periplasm] => ADP [cytosol] + H+ [cytosol] + Phosphate [cytosol] + Thiosulfate [cytosol]
   Genes: (contig00002_158 and contig00007_156) or (contig00002_158 and contig00004_197 and contig00007_156) or (contig00002_158 and contig00007_156 and contig00007_280) or (contig00004_195 and contig00004_197 and contig00007_156) or (contig00002_158 and contig00004_197 and contig00007_156 and contig00007_280) or (contig00004_195 and contig00007_280 and contig00007_281 and contig00007_282)

26. Zinc transport in via permease (no H+)
   Zinc [periplasm] => Zinc [cytosol]
   Genes: contig00004_343

27. Zinc (Zn+2) transport via ABC system (periplasm), EC 3.6.3.5
   ATP [cytosol] + H2O [cytosol] + Zinc [periplasm] => ADP [cytosol] + H+ [cytosol] + Phosphate [cytosol] + Zinc [cytosol]
   Genes: contig00003_474 or contig00004_71

Genes: contig00004_343, contig00001_60, contig00001_346, contig00006_20, contig00001_1020, contig00001_379, contig00003_474, contig00004_267, contig00002_158, contig00007_156, contig00004_197, contig00007_280, contig00004_195, contig00007_281, contig00007_282, contig00007_126, contig00001_1178, contig00003_449, contig00001_194, contig00005_332, contig00004_71